525283.9 (emmamglass/PATHGENN): Fructose and mannose metabolism
Organism: Fusobacterium nucleatum subsp. nucleatum ATCC 23726
9 reactions and 14 genes.
The model file names no subsystems; reactions are grouped by the subsystem or pathway that their identifiers have in BiGG, VMH, KEGG or MetaCyc, so a group may be only a fragment of its pathway.
The model names genes by KEGG entries, such as bcl:ABC4073. These are probably homologs, not this organism's own genes.

reaction | equation | compartment | EC | gene rule | PMID
rxn15351_c: Protein-N(pai)-phosphohistidine:sugar N(pai)-phosphotransferase | beta-D-Mannose + Protein N-pros-phosphohistidine <=> D-mannose-6-phosphate + Protein histidine | cytosol | 2.7.1.69 | bcl:ABC4073 or lalw:BTM29_10475 or cpas:Clopa_3924 | -
rxn32684_c: D-mannose-6-phosphate aldose-ketose-isomerase | D-mannose-6-phosphate <=> 6-O-phosphonato-beta-D-fructofuranose | cytosol | 5.3.1.8 | spet:CEP67_04740 | -
rxn06348_c: Protein-N(pai)-phosphohistidine:sugar N(pai)-phosphotransferase | D-Fructose + Protein N-pros-phosphohistidine <=> D-fructose-1-phosphate + Protein histidine | cytosol | 2.7.1.69 | fnu:FN1491 or proc:Ptc2401_00376 or fhw:RN87_04580 | -
rxn30019_c: Fructose-1-Phosphate Kinase | D-fructose-1-phosphate + ATP <=> ADP + H+ + D-fructose-1,6-bisphosphate | cytosol | 2.7.1.56 | fnu:FN1440 | -
rxn38459_c: D-Fructose 1-phosphate D-glyceraldehyde-3-phosphate-lyase | D-fructose-1-phosphate <=> Glycerone-phosphate + D-Glyceraldehyde | cytosol | 4.1.2.13 | fnu:FN0322 | -
rxn31851_c: L-Fuculose-1-Phosphate Lactaldehyde-Lyase | L-Fuculose1-phosphate <=> L-Lactaldehyde + Glycerone-phosphate | cytosol | 4.1.2.17 | fnu:FN1417 | -
rxn06224_c: Protein-N(pai)-phosphohistidine:sugar N(pai)-phosphotransferase | D-Mannitol + Protein N-pros-phosphohistidine <=> 1-O-phosphonato-D-mannitol + Protein histidine | cytosol | 2.7.1.69 | dat:HRM2_08670 | -
rxn08113_c: D-Allose-6-Phosphate Aldose-Ketose-Isomerase | D-Allose 6-phosphate <=> Allulose 6-phosphate | cytosol | 5.3.1.- | fnu:FN1874 or pcay:FRD00_24375 | -
rxn02676_c: L-Rhamnonate hydro-lyase | L-Rhamnonate => 2-Dehydro-3-deoxy-L-rhamnonate + H2O | cytosol | 4.2.1.90 | ant:Arnit_0012 | -